One subsystem of ModelinRefCondition_indole_c (bgoli/cbmpy-dev), a genome-scale metabolic model of an organism or community that the file does not name: 5 reactions.
The model file names no subsystems; reactions are grouped by the subsystem or pathway that their identifiers have in BiGG, VMH, KEGG or MetaCyc, so a group may be only a fragment of its pathway.

- 2 H+ + 2 Reduced ferredoxin + Nitrate -> H2O + 2 Oxidized ferredoxin + Nitric acid in the cytosol. ferredoxin-nitrate reductase (EC 1.7.7.2), no gene assigned.
- 8 H+ + 6 Reduced ferredoxin + Nitric acid -> 2 H2O + Ammonium + 6 Oxidized ferredoxin in the cytosol. Ferredoxin-Nitrite Reductase (EC 1.7.7.1), no gene assigned.
- 3 H+ + Bicarbonate + Cyanate -> 2 CO2 + Ammonium in the cytosol. Cyanate aminohydrolase (EC 4.2.1.104), no gene assigned.
- 2 H+ + 2-Oxoglutarate + L-Glutamine + 2 Reduced ferredoxin -> 2 L-Glutamate + 2 Oxidized ferredoxin in the cytosol. L-glutamate_ferredoxin oxidoreductase (EC 1.4.7.1), no gene assigned.
- Nicotinamide adenine dinucleotide - reduced + CO2 + Ammonium + 5,10-Methylenetetrahydrofolate -> Nicotinamide adenine dinucleotide + 5,6,7,8-Tetrahydrofolate + Glycine in the cytosol. glycine cleavage system, cytosol (EC 1.4.4.2, 1.8.1.4, 2.1.2.10), no gene assigned.

Subsystem: Nitrogen metabolism